Lipopolysaccharide biosynthesis - Burkholderia sp. CCGE1003
KEGG pathway bgf00540
Organism: Burkholderia sp. CCGE1003 (Prokaryotes > Bacteria > Betaproteobacteria > Burkholderia)
The steps and any description are KEGG's general ones. This genome's genes are matched to them by orthology.
Class: Metabolism > Glycan biosynthesis and metabolism

Lipopolysaccharide (LPS) is the major component of the outer membrane of Gram-negative bacteria consisting of three domains: a hydrophobic anchor called lipid A, a non-repeating core oligosaccharide (OS) and a repetitive glycan polymer called O-antigen or O-polysaccharide (O-PS). The enzymes for the biosynthesis of lipid A are well conserved among Gram-negative bacterial species. The core OS connecting lipid A with O-antigen is divided into inner and outer parts. Five core types, K-12 and R1-R4, are identified in Escherichia coli, with the common inner part composed of Kdo (ketodeoxyoctulosonic acid) and Hep (heptose) residues and the outer part made of various sugar residues. O-antigen is the most variable part used for serotyping of pathogenic Escherichia coli, where about 170 types are known. All three domains are involved in toxicity, pathogenicity, antimicrobial resistance and other activities.

KDO2-lipid A biosynthesis, Raetz pathway, LpxL-LpxM type (module M00060, partly present):
(1) UDP-N-acetyl-alpha-D-glucosamine => UDP-3-O-(3-hydroxytetradecanoyl)-N-acetylglucosamine. (3R)-3-Hydroxytetradecanoyl-[acyl-carrier protein] + UDP-N-acetyl-alpha-D-glucosamine <=> Acyl-carrier protein + UDP-3-O-(3-hydroxytetradecanoyl)-N-acetylglucosamine (R04567, EC 2.3.1.129). Catalysed by UDP-N-acetylglucosamine acyltransferase: BC1003_1300.
(2) UDP-3-O-(3-hydroxytetradecanoyl)-N-acetylglucosamine => UDP-3-O-(3-hydroxytetradecanoyl)-D-glucosamine. UDP-3-O-(3-hydroxytetradecanoyl)-N-acetylglucosamine + H2O <=> UDP-3-O-(3-hydroxytetradecanoyl)-D-glucosamine + Acetate (R04587, EC 3.5.1.108). Catalysed by UDP-3-O-[3-hydroxymyristoyl] N-acetylglucosamine deacetylase: BC1003_3049.
(3) UDP-3-O-(3-hydroxytetradecanoyl)-D-glucosamine => UDP-2,3-bis(3-hydroxytetradecanoyl)glucosamine. UDP-3-O-(3-hydroxytetradecanoyl)-D-glucosamine + (3R)-3-Hydroxytetradecanoyl-[acyl-carrier protein] <=> UDP-2,3-bis(3-hydroxytetradecanoyl)glucosamine + Acyl-carrier protein (R04550, EC 2.3.1.191). Catalysed by UDP-3-O-[3-hydroxymyristoyl] glucosamine N-acyltransferase: BC1003_1298.
(4) UDP-2,3-bis(3-hydroxytetradecanoyl)glucosamine => Lipid X. UDP-2,3-bis(3-hydroxytetradecanoyl)glucosamine + H2O <=> UMP + Lipid X (R04549, EC 3.6.1.54). Catalysed by UDP-2,3-diacylglucosamine hydrolase: BC1003_1231.
(5) UDP-2,3-bis(3-hydroxytetradecanoyl)glucosamine + Lipid X => Lipid A disaccharide. UDP-2,3-bis(3-hydroxytetradecanoyl)glucosamine + Lipid X <=> UDP + Lipid A disaccharide (R04606, EC 2.4.1.182). Catalysed by lipid-A-disaccharide synthase: BC1003_1301.
(6) Lipid A disaccharide => 2,3,2'3'-Tetrakis(3-hydroxytetradecanoyl)-D-glucosaminyl-1,6-beta-D-glucosamine 1,4'-bisphosphate. ATP + Lipid A disaccharide <=> ADP + 2,3,2'3'-Tetrakis(3-hydroxytetradecanoyl)-D-glucosaminyl-1,6-beta-D-glucosamine 1,4'-bisphosphate (R04657, EC 2.7.1.130). Catalysed by tetraacyldisaccharide 4'-kinase: BC1003_2782.
(7) 2,3,2'3'-Tetrakis(3-hydroxytetradecanoyl)-D-glucosaminyl-1,6-beta-D-glucosamine 1,4'-bisphosphate => 3-Deoxy-D-manno-octulosonyl-lipid IV(A). 2,3,2'3'-Tetrakis(3-hydroxytetradecanoyl)-D-glucosaminyl-1,6-beta-D-glucosamine 1,4'-bisphosphate + CMP-3-deoxy-D-manno-octulosonate <=> 3-Deoxy-D-manno-octulosonyl-lipid IV(A) + CMP (R04658, EC 2.4.99.12). Catalysed by 3-deoxy-D-manno-octulosonic-acid transferase: BC1003_0805.
(8) 3-Deoxy-D-manno-octulosonyl-lipid IV(A) => KDO2-lipid IVA. 3-Deoxy-D-manno-octulosonyl-lipid IV(A) + CMP-3-deoxy-D-manno-octulosonate <=> KDO2-lipid IVA + CMP (R05074, EC 2.4.99.13). Catalysed by 3-deoxy-D-manno-octulosonic-acid transferase: BC1003_0805.
(9) KDO2-lipid IVA => Lauroyl-KDO2-lipid IV(A). Dodecanoyl-[acyl-carrier protein] + KDO2-lipid IVA <=> Lauroyl-KDO2-lipid IV(A) + Acyl-carrier protein (R05146, EC 2.3.1.241). Catalysed by Kdo2-lipid IVA lauroyltransferase/acyltransferase: BC1003_0114.
(10) Lauroyl-KDO2-lipid IV(A) => KDO2-lipid A. Reaction R05075. No gene is listed for this step.

Further reactions:
- Lipid IVB => Deacyl-lipid IVB. Lipid IVB + H2O <=> Deacyl-lipid IVB + (R)-3-Hydroxymyristic acid (R12198, EC 3.1.1.-). Catalysed by lipid A 3-O-deacylase: BC1003_0299.
- 2,3,2'3'-Tetrakis(3-hydroxytetradecanoyl)-D-glucosaminyl-1,6-beta-D-glucosamine 1,4'-bisphosphate => Deacyl-lipid IVA. 2,3,2'3'-Tetrakis(3-hydroxytetradecanoyl)-D-glucosaminyl-1,6-beta-D-glucosamine 1,4'-bisphosphate + H2O <=> Deacyl-lipid IVA + (R)-3-Hydroxymyristic acid (R12199, EC 3.1.1.-). Catalysed by lipid A 3-O-deacylase: BC1003_0299.
- Octadecanoyl-[acyl-carrier protein] + H. pylori KDO2-lipid IVA <=> Stearoyl-KDO2-lipid IVA + Acyl-carrier protein (R12193, EC 2.3.1.-). Catalysed by Kdo2-lipid IVA lauroyltransferase/acyltransferase: BC1003_0114.
- 3-Deoxy-D-manno-octulosonyl-lipid IV(A) + CMP-3-deoxy-D-manno-octulosonate <=> Di[3-deoxy-D-manno-octulosonyl]-lipid IV(A) + CMP (R06285, EC 2.4.99.13). Catalysed by 3-deoxy-D-manno-octulosonic-acid transferase: BC1003_0805.

Other genes on the map:
- BC1003_0803: lipopolysaccharide heptosyltransferase I [K02841; EC 2.4.99.23]
- BC1003_0909: lipopolysaccharide heptosyltransferase I [K02841; EC 2.4.99.23]
- BC1003_1042: O-antigen polymerase [K02847; EC 2.4.99.26]
- BC1003_2868: lipopolysaccharide heptosyltransferase II [K02843; EC 2.4.99.24]

Compounds on the reference map, across all species:
UDP-N-acetyl-alpha-D-glucosamine; Acyl-carrier protein; 3-Deoxy-D-manno-octulosonate; Octadecanoyl-[acyl-carrier protein]; CMP-3-deoxy-D-manno-octulosonate; UDP-2,3-bis(3-hydroxytetradecanoyl)glucosamine; UDP-3-O-(3-hydroxytetradecanoyl)-N-acetylglucosamine; Lipid X; 2,3,2'3'-Tetrakis(3-hydroxytetradecanoyl)-D-glucosaminyl-1,6-beta-D-glucosamine 1,4'-bisphosphate; Lipid A disaccharide; Dodecanoyl-[acyl-carrier protein]; Tetradecanoyl-[acp]; UDP-3-O-(3-hydroxytetradecanoyl)-D-glucosamine; 3-Deoxy-D-manno-octulosonyl-lipid IV(A); KDO2-lipid IVA; KDO2-lipid A; Lauroyl-KDO2-lipid IV(A); ADP-L-glycero-beta-D-manno-heptose; Undecaprenyl phosphate alpha-L-Ara4N; 4-O-Phospho-alpha-Kdo-(2->6)-lipid IVA; Lipid IIA; alpha-Kdo-(2->4)-alpha-Kdo-(2->6)-[4-P-L-Ara4N]-lipid A; (9Z)-Hexadec-9-enoyl-KDO2-lipid IV(A); KDO2-lipid A 1-diphosphate; PEtN-KDO2-lipid A; KDO2-lipid A 1-(2-aminoethyl diphosphate); KDO2-lipid A 1,4'-bis(2-aminoethyl diphosphate); Lipid IVB; Deacyl-lipid IVB; Deacyl-lipid IVA; H. pylori KDO2-lipid A; Palmitoleoyl-myristoyl-KDO2-lipid A; 3'-O-Deacylated KDO2-lipid A; C16-KDO2-lipid A; 1-Dephospho-KDO2-lipid A; 1-PEtN-KDO2-lipid A; 1-PEtN-KDO-lipid A; 4'-Dephosphorylated 1-PEtN-KDO-lipid A; H. pylori KDO-lipid A; Stearoyl-KDO2-lipid IVA; Lipid IIB; (S)-2-Hydroxymyristate-modified lipid A; H. pylori KDO2-lipid IVA

Related pathways:
- Amino sugar and nucleotide sugar metabolism; Biosynthesis of various nucleotide sugars
